Naphthalene degradation - Brucella abortus NCTC 10505
KEGG pathway babc00626
Organism: Brucella abortus NCTC 10505 (Prokaryotes > Bacteria > Alphaproteobacteria > Brucella)
Projected from a reference pathway through KEGG orthologs, so not all of it need apply to this organism.
Class: Metabolism > Xenobiotics biodegradation and metabolism

Reactions:
1-Hydroxymethylnaphthalene => 1-Naphthaldehyde. 1-Hydroxymethylnaphthalene + NAD+ <=> 1-Naphthaldehyde + NADH + H+ (R06917, EC 1.1.1.1). Catalysed by alcohol dehydrogenase: DO78_2568, DO78_769; S-(hydroxymethyl)glutathione dehydrogenase / alcohol dehydrogenase: DO78_58; alcohol dehydrogenase, propanol-preferring: DO78_130, DO78_974.
(2-Naphthyl)methanol => 2-Naphthaldehyde. (2-Naphthyl)methanol + NAD+ <=> 2-Naphthaldehyde + NADH + H+ (R06927, EC 1.1.1.1). Catalysed by alcohol dehydrogenase: DO78_2568, DO78_769; S-(hydroxymethyl)glutathione dehydrogenase / alcohol dehydrogenase: DO78_58; alcohol dehydrogenase, propanol-preferring: DO78_130, DO78_974.
